Glycine and Serine Metabolism in Limosilactobacillus reuteri
Subsystem of Lreu_ATCC53608 (Lactobacillus_reuteri_MM41A_GEM), a genome-scale metabolic model of Limosilactobacillus reuteri. It holds 6 reactions and 12 genes.
The model file names no subsystems; reactions are grouped by the subsystem or pathway that their identifiers have in BiGG, VMH, KEGG or MetaCyc, so a group may be only a fragment of its pathway.

1. D-serine dehydrogenase
   NADP+ + D-Serine <-> 2-Aminomalonate semialdehyde + H+ + NADPH  (cytosol)
   Genes: LRATCC53608_RS06230

2. L-serine dehydrogenase, EC 1.1.1.276
   NADP+ + L-Serine <-> 2-Aminomalonate semialdehyde + H+ + NADPH  (cytosol)
   Genes: LRATCC53608_RS06230

3. Glycine hydroxymethyltransferase, reversible, EC 2.1.2.1
   L-Serine + 5,6,7,8-Tetrahydrofolate <-> Glycine + H2O + 5,10-Methylenetetrahydrofolate  (cytosol)
   Genes: LRATCC53608_RS08155 or LRATCC53608_RS07425

4. Glycerate kinase, EC 2.7.1.165, 2.7.1.31
   ATP + (R)-Glycerate -> D-Glycerate 2-phosphate + ADP + H+  (cytosol)
   Genes: LRATCC53608_RS06415

5. L-serine deaminase, EC 4.3.1.15, 4.3.1.17, 4.3.1.19
   L-Serine -> Ammonium + Pyruvate  (cytosol)
   Genes: (LRATCC53608_RS04340 and LRATCC53608_RS04335) or (b3708_missing or LRATCC53608_RS04340 or b4471_missing or b2797_missing or b3117_missing)

6. L-threonine dehydrogenase, EC 1.1.1.103
   NAD+ + L-Threonine -> L-2-Amino-3-oxobutanoate + H+ + NADH  (cytosol)
   Genes: LRATCC53608_RS00795 or LRATCC53608_RS00180

Genes: LRATCC53608_RS06230, LRATCC53608_RS08155, LRATCC53608_RS07425, LRATCC53608_RS06415, LRATCC53608_RS04340, LRATCC53608_RS04335, b3708_missing, b4471_missing, b2797_missing, b3117_missing, LRATCC53608_RS00795, LRATCC53608_RS00180